One subsystem of 1196172.3 (emmamglass/PATHGENN), a genome-scale metabolic model of Listeria monocytogenes serotype 4b str. 02-1289: 10 reactions and 12 genes.
The model file names no subsystems; reactions are grouped by the subsystem or pathway that their identifiers have in BiGG, VMH, KEGG or MetaCyc, so a group may be only a fragment of its pathway.
Gene identifiers with a prefix, such as lmf:LMOf2365_1382, appear to be sequence matches in KEGG and can belong to other species.

reaction | equation | compartment | EC | gene rule | PMID
1-Deoxy-D-Xylulose-5-Phosphate Synthase | Glyceraldehyde3-phosphate + Pyruvate + H+ -> 1-deoxy-D-xylulose5-phosphate + CO2 | cytosol | 2.2.1.7 | lmf:LMOf2365_1382 | -
Hydroxyethylthiazole Kinase | 4-Methyl-5--2-hydroxyethyl-thiazole + ATP <-> ADP + H+ + 4-Methyl-5--2-phosphoethyl-thiazole | cytosol | 2.7.1.50 | lmc:Lm4b_00335 | -
Tmp-Ppase | 4-Methyl-5--2-phosphoethyl-thiazole + 4-Amino-2-methyl-5-diphosphomethylpyrimidine + H+ <-> PPi + Thiamine phosphate | cytosol | 2.5.1.3 | lmf:LMOf2365_0336 | -
Rxnqt-4191.D | Thiamine phosphate + H2O -> Thiamin + Phosphate + H+ | cytosol | 3.1.3.-, 3.1.3.100, 3.1.3.2 | lmf:LMOf2365_1349 or psuu:Psuf_007680 or lmf:LMOf2365_1847 or ach:Achl_0061 or llm:llmg_1854 | -
Thiamine Pyrophosphokinase | ATP + Thiamin <-> AMP + TPP + H+ | cytosol | 2.7.6.2 | lmf:LMOf2365_1845 | -
Thiamin Diphosphate Phosphohydrolase | TPP + H2O <-> Phosphate + H+ + Thiamine phosphate | cytosol | 3.6.1.15 | lmf:LMOf2365_1349 or psuu:Psuf_007680 or lmf:LMOf2365_1847 or ach:Achl_0061 | -
ATP:thiamine phosphotransferase | ADP + Thiamine phosphate -> ATP + Thiamin | cytosol | 2.7.1.89 | psky:A6B44_06485 | -
Thiamin Hydrolase | Toxopyrimidine + 4-Methyl-5--2-hydroxyethyl-thiazole -> H2O + Thiamin | cytosol | 3.5.99.2 | lmf:LMOf2365_0333 | -
Hydroxymethylpyrimidine Kinase (Phosphorylating) | ATP + Toxopyrimidine <-> ADP + H+ + 4-Amino-5-phosphomethyl-2-methylpyrimidine | cytosol | 2.7.1.49 | lmf:LMOf2365_0335 | -
Hydroxymethylpyrimidine Phosphokinase | 4-Amino-5-phosphomethyl-2-methylpyrimidine + ATP <-> ADP + 4-Amino-2-methyl-5-diphosphomethylpyrimidine | cytosol | 2.7.4.7 | lmf:LMOf2365_0335 | -

Subsystem: Thiamine metabolism